One subsystem of bin20.mdl (vicru93/Community-scale-metabolic-modelling-in-AD), a genome-scale metabolic model of an organism or community that the file does not name: 5 reactions and 8 genes.
The model file names no subsystems; reactions are grouped by the subsystem or pathway that their identifiers have in BiGG, VMH, KEGG or MetaCyc, so a group may be only a fragment of its pathway.

1. (S)-3-Hydroxybutanoyl-CoA:NAD+ oxidoreductase, EC 1.1.1.211, 1.1.1.35
   NAD + (S)-3-Hydroxybutyryl-CoA <-> NADH + H+ + Acetoacetyl-CoA  (cytosol)
   Genes: bin20.fa_assembly.RAST.CDS.2228 and bin20.fa_assembly.RAST.CDS.2228_mRNA
   Rhea 30802; KEGG R01975; MetaNetX MNXR100541

2. Acetyl-CoA:acetyl-CoA C-acetyltransferase, EC 2.3.1.9
   2 Acetyl-CoA <-> CoA + Acetoacetyl-CoA  (cytosol)
   Genes: (bin20.fa_assembly.RAST.CDS.3064 and bin20.fa_assembly.RAST.CDS.2475) or (bin20.fa_assembly.RAST.CDS.3064 and bin20.fa_assembly.RAST.CDS.2475)
   Rhea 21039; KEGG R00238; MetaNetX MNXR95194

3. Glutaryl-CoA:(acceptor) 2,3-oxidoreductase (decarboxylating), EC 1.3.99.7
   FAD + H+ + Glutaryl-CoA -> CO2 + Crotonyl-CoA + FADH2  (cytosol)
   Genes: bin20.fa_assembly.RAST.CDS.1492 and bin20.fa_assembly.RAST.CDS.1492_mRNA
   Rhea 13392, 30850; KEGG R02487; MetaNetX MNXR100293

4. Butanoyl-CoA:oxygen 2-oxidoreductase, EC 1.3.8.1, 1.3.99.3, 1.3.99.2, 1.3.3.6, 1.3.99.-
   Crotonyl-CoA + FADH2 -> FAD + H+ + Butyryl-CoA  (cytosol)
   Genes: bin20.fa_assembly.RAST.CDS.849 and bin20.fa_assembly.RAST.CDS.849_mRNA
   Rhea 24007, 30734; KEGG R01175; MetaNetX MNXR95302

5. (S)-3-Hydroxybutanoyl-CoA hydro-lyase, EC 4.2.1.17, 4.2.1.55, 4.2.1.-
   (S)-3-Hydroxybutyryl-CoA -> H2O + Crotonyl-CoA  (cytosol)
   Genes: bin20.fa_assembly.RAST.CDS.2228 and bin20.fa_assembly.RAST.CDS.2228_mRNA
   Rhea 26561; KEGG R03026; MetaNetX MNXR97883

Subsystem: Fatty Acid Degradation